Biosynthesis of nucleotide sugars - Alcaligenes parafaecalis HL2
KEGG pathway apar01250
Organism: Alcaligenes parafaecalis HL2 (Prokaryotes > Bacteria > Betaproteobacteria > Burkholderiales)
Projected from a reference pathway through KEGG orthologs, so not all of it need apply to this organism.
Only part of this genome's gene assignments is listed here.
Class: Pathway map

[UDP-GlcNAc biosynthesis, prokaryotes, Fru-6P => UDP-GlcNAc (module M00909, complete in this genome)]
1. D-Fructose 6-phosphate => D-Glucosamine 6-phosphate. Reaction R00768.
2. D-Glucosamine 6-phosphate => alpha-D-Glucosamine 1-phosphate. Reaction R02060.
3. alpha-D-Glucosamine 1-phosphate => N-Acetyl-alpha-D-glucosamine 1-phosphate. Acetyl-CoA + alpha-D-Glucosamine 1-phosphate <=> CoA + N-Acetyl-alpha-D-glucosamine 1-phosphate (R05332, EC 2.3.1.157). Catalysed by bifunctional UDP-N-acetylglucosamine pyrophosphorylase / glucosamine-1-phosphate N-acetyltransferase: glmU (AB1Z35_11650).
4. N-Acetyl-alpha-D-glucosamine 1-phosphate => UDP-N-acetyl-alpha-D-glucosamine. UTP + N-Acetyl-alpha-D-glucosamine 1-phosphate <=> Diphosphate + UDP-N-acetyl-alpha-D-glucosamine (R00416, EC 2.7.7.23). Catalysed by bifunctional UDP-N-acetylglucosamine pyrophosphorylase / glucosamine-1-phosphate N-acetyltransferase: glmU.

[Modules complete in this genome]
UDP-GlcNAc biosynthesis, prokaryotes, Fru-6P => UDP-GlcNAc (M00909)
UDP-MurNAc biosynthesis, Fru-6P => UDP-MurNAc (M00995)
